Propanoate metabolism in an organism or community that the file does not name
Subsystem of AAA027L06 (joshamilton/Hamilton_acI_2017), a genome-scale metabolic model of an organism or community that the file does not name. It holds 6 reactions and 4 genes.
The model file names no subsystems; reactions are grouped by the subsystem or pathway that their identifiers have in BiGG, VMH, KEGG or MetaCyc, so a group may be only a fragment of its pathway.

- Propionyladenylate -> AMP + Propionyl-CoA in the cytosol. Propinol adenylate:CoA ligase (AMP-forming) (EC 6.2.1.1, 6.2.1.17), encoded by AAA027L06_CDS_1614.
- Propionate <-> Propionyl-CoA in the cytosol. Propanoate:CoA ligase (ADP-forming) (EC 6.2.1.13), encoded by unknown gene and AAA027L06_CDS_1614.
- Oxaloacetate + Propionyl-CoA -> 2-Methylcitrate in the cytosol. 2-Methylcitrate oxaloacetate-lyase (EC 2.3.3.5, 4.1.3.31), encoded by AAA027L06_CDS_1460.
- 2-Methylcitrate <-> cis-2-Methylaconitate in the cytosol. 2-Hydroxybutane-1,2,3-tricarboxylate hydro-lyase (EC 4.2.1.79), encoded by AAA027L06_CDS_1459.
- Propionyladenylate -> ATP + Propionate in the cytosol. Propanoate:CoA ligase (AMP-forming) (EC 6.2.1.1, 6.2.1.17), encoded by AAA027L06_CDS_1614.
- Methylisocitrate <-> Pyruvate + Succinate in the cytosol. (2S,3R)-3-Hydroxybutane-1,2,3-tricarboxylate pyruvate-lyase (EC 4.1.3.30), encoded by AAA027L06_CDS_1461.

Genes: AAA027L06_CDS_1614, AAA027L06_CDS_1459, AAA027L06_CDS_1461, AAA027L06_CDS_1460